Aromatic Compounds Degradation, B Ketoadipate pathway in an organism or community that the file does not name
Subsystem of 240612_draft_model (AzizBenA/iABA974_SoF1_GEM), a genome-scale metabolic model of an organism or community that the file does not name. It holds 10 reactions and 9 genes.
The model file names no subsystems; reactions are grouped by the subsystem or pathway that their identifiers have in BiGG, VMH, KEGG or MetaCyc, so a group may be only a fragment of its pathway.

reaction | equation | compartment | EC | gene rule | PMID
Catechol 1,2-dioxygenase; | Catechol + O2 → Cis,cis-Muconate + 2 H+ | cytosol | 1.13.11.1 | AAFOLC_01860 | -
Muconate cycloisomerase | Cis,cis-Muconate + H+ ⇌ Mucolactone | cytosol | 5.5.1.1 | - | -
Mucolactone isomerase | Mucolactone ⇌ 5-Oxo-4,5-dihydrofuran-2-acetate | cytosol | 5.3.3.4 | AAFOLC_07065 | -
3-oxoadipate enol-lactone hydrolase | 5-Oxo-4,5-dihydrofuran-2-acetate + H2O → 3-Oxoadipate + H+ | cytosol | 3.1.1.24 | AAFOLC_10850 or AAFOLC_16855 | -
3-oxoadipate CoA-transferase | 3-Oxoadipate + Succinyl-CoA → 3-Oxoadipyl-CoA + Succinate | cytosol | 2.8.3.6 | AAFOLC_07070 and AAFOLC_07075 | -
VanillinNAD oxidoreductase | H2O + NAD+ + Vanillin → 2 H+ + NADH + Vanillate | cytosol | 1.2.1.67 | AAFOLC_10255 | -
Vanillateoxygen oxidoreductase  demethylating | H+ + NADH + O2 + Vanillate → 3,4-Dihydroxybenzoate + Formaldehyde + H2O + NAD+ | cytosol | 1.14.13.82 | AAFOLC_10410 | -
Protocatechuate 3 4 dioxygenase | 3,4-Dihydroxybenzoate + O2 → Cis,cis-Butadiene-1,2,4-tricarboxylate + 2 H+ | cytosol | 1.13.11.3 | - | -
3 carboxy cis cis muconate cycloisomerase | Cis,cis-Butadiene-1,2,4-tricarboxylate + H+ → 4-Carboxymuconolactone | cytosol | 5.5.1.2 | - | -
4-CARBOXYMUCONOLACTONE-DECARBOXYLASE-RXN | 4-Carboxymuconolactone + H+ → 5-Oxo-4,5-dihydrofuran-2-acetate + CO2 | cytosol | 4.1.1.44 | AAFOLC_16940 | -

Genes: AAFOLC_07070, AAFOLC_07075, AAFOLC_16940, AAFOLC_01860, AAFOLC_07065, AAFOLC_10850, AAFOLC_16855, AAFOLC_10255, AAFOLC_10410